Water-water cycle in an organism or community that the file does not name (part 18 of 57)
Subsystem of Model Exported from COBRA Toolbox (emilpaulitz/PCM), a genome-scale metabolic model of an organism or community that the file does not name. It holds 1323 reactions and 61 genes.

reaction | equation | compartment | EC | gene rule | PMID
photosystem II | 2 H2O, water [chloroplast] + 4 H+, proton [chloroplast] + 4 Photon [chloroplast] + 2 Plastoquinone-9 [chloroplast] + 0.00847227 prot_G00279 [chloroplast] + 0.0043989 prot_G00287 [chloroplast] + 0.00585607 prot_G00307 [chloroplast] + 0.00411388 prot_G00566 [chloroplast] + 0.00354605 prot_G00567 [chloroplast] + 0.00863284 prot_G00585 [chloroplast] + 0.00334461 prot_G00915 [chloroplast] + 0.00747528 prot_G01159 [chloroplast] + 0.0106272 prot_G01304 [chloroplast] + 0.0170967 prot_G01604 [chloroplast] + 0.00340117 prot_G01626 [chloroplast] + 0.0118793 prot_G01643 [chloroplast] + 0.00884852 prot_G01678 [chloroplast] + 0.0266649 prot_G01705 [chloroplast] + 0.00342562 prot_P56779 [chloroplast] + 0.00150243 prot_P56781 [chloroplast] + 0.0025454 prot_P56782 [chloroplast] + 0.00239724 prot_P56790 [chloroplast] + 0.00163125 prot_P60129 [chloroplast] + 0.00139477 prot_P61839 [chloroplast] + 0.00161446 prot_P62095 [chloroplast] + 0.00152104 prot_P62100 [chloroplast] + 0.00138054 prot_P62109 [chloroplast] + 0.00172321 prot_P62113 [chloroplast] → O2, oxygen [chloroplast] + 4 H+, proton [thylakoidLumen] + 2 Plastoquinol-9 [chloroplast] | several | 1.10.3.9 | ATTaz_0_CG10250 and ATTaz_0_CG10360 and ATTaz_0_CG10710 and ATTaz_0_CG10850 and ATTaz_0_CG11200 and ATTaz_0_1G42060 and ATTaz_0_1G59500 and ATTaz_0_1G70150 and ATTaz_0_2G13910 and ATTaz_0_2G29660 and ATTaz_0_2G29860 and ATTaz_0_3G30370 and ATTaz_0_4G14310 and ATTaz_0_5G64940 and AtCg00070 and AtCg00080 and AtCg00220 and AtCg00300 and AtCg00550 and AtCg00560 and AtCg00570 and AtCg00580 and AtCg00690 and AtCg00700 | -
photosystem II | 2 H2O, water [chloroplast] + 4 H+, proton [chloroplast] + 4 Photon [chloroplast] + 2 Plastoquinone-9 [chloroplast] + 0.00847227 prot_G00279 [chloroplast] + 0.0043989 prot_G00287 [chloroplast] + 0.00585607 prot_G00307 [chloroplast] + 0.00411388 prot_G00566 [chloroplast] + 0.00354605 prot_G00567 [chloroplast] + 0.00863284 prot_G00585 [chloroplast] + 0.00334461 prot_G00915 [chloroplast] + 0.00747528 prot_G01159 [chloroplast] + 0.0106272 prot_G01304 [chloroplast] + 0.0170967 prot_G01589 [chloroplast] + 0.0118793 prot_G01643 [chloroplast] + 0.00340117 prot_G01676 [chloroplast] + 0.00884852 prot_G01678 [chloroplast] + 0.0266649 prot_G01705 [chloroplast] + 0.00342562 prot_P56779 [chloroplast] + 0.00150243 prot_P56781 [chloroplast] + 0.0025454 prot_P56782 [chloroplast] + 0.00239724 prot_P56790 [chloroplast] + 0.00163125 prot_P60129 [chloroplast] + 0.00139477 prot_P61839 [chloroplast] + 0.00161446 prot_P62095 [chloroplast] + 0.00152104 prot_P62100 [chloroplast] + 0.00138054 prot_P62109 [chloroplast] + 0.00172321 prot_P62113 [chloroplast] → O2, oxygen [chloroplast] + 4 H+, proton [thylakoidLumen] + 2 Plastoquinol-9 [chloroplast] | several | 1.10.3.9 | ATTaz_0_CG10250 and ATTaz_0_CG10360 and ATTaz_0_CG10700 and ATTaz_0_CG10860 and ATTaz_0_CG11200 and ATTaz_0_1G42060 and ATTaz_0_1G59500 and ATTaz_0_1G70150 and ATTaz_0_2G13910 and ATTaz_0_2G29660 and ATTaz_0_2G29860 and ATTaz_0_3G30370 and ATTaz_0_4G14310 and ATTaz_0_5G64940 and AtCg00070 and AtCg00080 and AtCg00220 and AtCg00300 and AtCg00550 and AtCg00560 and AtCg00570 and AtCg00580 and AtCg00690 and AtCg00700 | -
photosystem II | 2 H2O, water [chloroplast] + 4 H+, proton [chloroplast] + 4 Photon [chloroplast] + 2 Plastoquinone-9 [chloroplast] + 0.00847227 prot_G00279 [chloroplast] + 0.0043989 prot_G00287 [chloroplast] + 0.00585607 prot_G00307 [chloroplast] + 0.00411388 prot_G00566 [chloroplast] + 0.00354605 prot_G00567 [chloroplast] + 0.00863284 prot_G00585 [chloroplast] + 0.00334461 prot_G00915 [chloroplast] + 0.00747528 prot_G01159 [chloroplast] + 0.0106272 prot_G01304 [chloroplast] + 0.00340117 prot_G01624 [chloroplast] + 0.0118793 prot_G01643 [chloroplast] + 0.00884852 prot_G01678 [chloroplast] + 0.0266649 prot_G01705 [chloroplast] + 0.0170967 prot_G01706 [chloroplast] + 0.00342562 prot_P56779 [chloroplast] + 0.00150243 prot_P56781 [chloroplast] + 0.0025454 prot_P56782 [chloroplast] + 0.00239724 prot_P56790 [chloroplast] + 0.00163125 prot_P60129 [chloroplast] + 0.00139477 prot_P61839 [chloroplast] + 0.00161446 prot_P62095 [chloroplast] + 0.00152104 prot_P62100 [chloroplast] + 0.00138054 prot_P62109 [chloroplast] + 0.00172321 prot_P62113 [chloroplast] → O2, oxygen [chloroplast] + 4 H+, proton [thylakoidLumen] + 2 Plastoquinol-9 [chloroplast] | several | 1.10.3.9 | ATTaz_0_CG10250 and ATTaz_0_CG10360 and ATTaz_0_CG10570 and ATTaz_0_CG10990 and ATTaz_0_CG11200 and ATTaz_0_1G42060 and ATTaz_0_1G59500 and ATTaz_0_1G70150 and ATTaz_0_2G13910 and ATTaz_0_2G29660 and ATTaz_0_2G29860 and ATTaz_0_3G30370 and ATTaz_0_4G14310 and ATTaz_0_5G64940 and AtCg00070 and AtCg00080 and AtCg00220 and AtCg00300 and AtCg00550 and AtCg00560 and AtCg00570 and AtCg00580 and AtCg00690 and AtCg00700 | -
photosystem II | 2 H2O, water [chloroplast] + 4 H+, proton [chloroplast] + 4 Photon [chloroplast] + 2 Plastoquinone-9 [chloroplast] + 0.00847227 prot_G00279 [chloroplast] + 0.0043989 prot_G00287 [chloroplast] + 0.00585607 prot_G00307 [chloroplast] + 0.00411388 prot_G00566 [chloroplast] + 0.00354605 prot_G00567 [chloroplast] + 0.00863284 prot_G00585 [chloroplast] + 0.00334461 prot_G00915 [chloroplast] + 0.00747528 prot_G01159 [chloroplast] + 0.0106272 prot_G01304 [chloroplast] + 0.0170967 prot_G01597 [chloroplast] + 0.0118793 prot_G01643 [chloroplast] + 0.00884852 prot_G01678 [chloroplast] + 0.00340117 prot_G01683 [chloroplast] + 0.0266649 prot_G01705 [chloroplast] + 0.00342562 prot_P56779 [chloroplast] + 0.00150243 prot_P56781 [chloroplast] + 0.0025454 prot_P56782 [chloroplast] + 0.00239724 prot_P56790 [chloroplast] + 0.00163125 prot_P60129 [chloroplast] + 0.00139477 prot_P61839 [chloroplast] + 0.00161446 prot_P62095 [chloroplast] + 0.00152104 prot_P62100 [chloroplast] + 0.00138054 prot_P62109 [chloroplast] + 0.00172321 prot_P62113 [chloroplast] → O2, oxygen [chloroplast] + 4 H+, proton [thylakoidLumen] + 2 Plastoquinol-9 [chloroplast] | several | 1.10.3.9 | ATTaz_0_CG10250 and ATTaz_0_CG10360 and ATTaz_0_CG10560 and ATTaz_0_CG11000 and ATTaz_0_CG11200 and ATTaz_0_1G42060 and ATTaz_0_1G59500 and ATTaz_0_1G70150 and ATTaz_0_2G13910 and ATTaz_0_2G29660 and ATTaz_0_2G29860 and ATTaz_0_3G30370 and ATTaz_0_4G14310 and ATTaz_0_5G64940 and AtCg00070 and AtCg00080 and AtCg00220 and AtCg00300 and AtCg00550 and AtCg00560 and AtCg00570 and AtCg00580 and AtCg00690 and AtCg00700 | -
photosystem II | 2 H2O, water [chloroplast] + 4 H+, proton [chloroplast] + 4 Photon [chloroplast] + 2 Plastoquinone-9 [chloroplast] + 0.00847227 prot_G00279 [chloroplast] + 0.0043989 prot_G00287 [chloroplast] + 0.00585607 prot_G00307 [chloroplast] + 0.00411388 prot_G00566 [chloroplast] + 0.00354605 prot_G00567 [chloroplast] + 0.00863284 prot_G00585 [chloroplast] + 0.00334461 prot_G00915 [chloroplast] + 0.00747528 prot_G01159 [chloroplast] + 0.0106272 prot_G01304 [chloroplast] + 0.0170967 prot_G01604 [chloroplast] + 0.00340117 prot_G01624 [chloroplast] + 0.0118793 prot_G01643 [chloroplast] + 0.0266649 prot_G01705 [chloroplast] + 0.0114665 prot_G01724 [chloroplast] + 0.00342562 prot_P56779 [chloroplast] + 0.00150243 prot_P56781 [chloroplast] + 0.0025454 prot_P56782 [chloroplast] + 0.00239724 prot_P56790 [chloroplast] + 0.00163125 prot_P60129 [chloroplast] + 0.00139477 prot_P61839 [chloroplast] + 0.00161446 prot_P62095 [chloroplast] + 0.00152104 prot_P62100 [chloroplast] + 0.00138054 prot_P62109 [chloroplast] + 0.00172321 prot_P62113 [chloroplast] → O2, oxygen [chloroplast] + 4 H+, proton [thylakoidLumen] + 2 Plastoquinol-9 [chloroplast] | several | 1.10.3.9 | ATTaz_0_CG10310 and ATTaz_0_CG10360 and ATTaz_0_CG10570 and ATTaz_0_CG10850 and ATTaz_0_CG11200 and ATTaz_0_1G42060 and ATTaz_0_1G59500 and ATTaz_0_1G70150 and ATTaz_0_2G13910 and ATTaz_0_2G29660 and ATTaz_0_2G29860 and ATTaz_0_3G30370 and ATTaz_0_4G14310 and ATTaz_0_5G64940 and AtCg00070 and AtCg00080 and AtCg00220 and AtCg00300 and AtCg00550 and AtCg00560 and AtCg00570 and AtCg00580 and AtCg00690 and AtCg00700 | -
photosystem II | 2 H2O, water [chloroplast] + 4 H+, proton [chloroplast] + 4 Photon [chloroplast] + 2 Plastoquinone-9 [chloroplast] + 0.00847227 prot_G00279 [chloroplast] + 0.0043989 prot_G00287 [chloroplast] + 0.00585607 prot_G00307 [chloroplast] + 0.00411388 prot_G00566 [chloroplast] + 0.00354605 prot_G00567 [chloroplast] + 0.00863284 prot_G00585 [chloroplast] + 0.00334461 prot_G00915 [chloroplast] + 0.00747528 prot_G01159 [chloroplast] + 0.0106272 prot_G01304 [chloroplast] + 0.0170967 prot_G01597 [chloroplast] + 0.0118793 prot_G01643 [chloroplast] + 0.00340117 prot_G01676 [chloroplast] + 0.0266649 prot_G01705 [chloroplast] + 0.0114665 prot_G01724 [chloroplast] + 0.00342562 prot_P56779 [chloroplast] + 0.00150243 prot_P56781 [chloroplast] + 0.0025454 prot_P56782 [chloroplast] + 0.00239724 prot_P56790 [chloroplast] + 0.00163125 prot_P60129 [chloroplast] + 0.00139477 prot_P61839 [chloroplast] + 0.00161446 prot_P62095 [chloroplast] + 0.00152104 prot_P62100 [chloroplast] + 0.00138054 prot_P62109 [chloroplast] + 0.00172321 prot_P62113 [chloroplast] → O2, oxygen [chloroplast] + 4 H+, proton [thylakoidLumen] + 2 Plastoquinol-9 [chloroplast] | several | 1.10.3.9 | ATTaz_0_CG10310 and ATTaz_0_CG10360 and ATTaz_0_CG10560 and ATTaz_0_CG10860 and ATTaz_0_CG11200 and ATTaz_0_1G42060 and ATTaz_0_1G59500 and ATTaz_0_1G70150 and ATTaz_0_2G13910 and ATTaz_0_2G29660 and ATTaz_0_2G29860 and ATTaz_0_3G30370 and ATTaz_0_4G14310 and ATTaz_0_5G64940 and AtCg00070 and AtCg00080 and AtCg00220 and AtCg00300 and AtCg00550 and AtCg00560 and AtCg00570 and AtCg00580 and AtCg00690 and AtCg00700 | -
photosystem II | 2 H2O, water [chloroplast] + 4 H+, proton [chloroplast] + 4 Photon [chloroplast] + 2 Plastoquinone-9 [chloroplast] + 0.00847227 prot_G00279 [chloroplast] + 0.0043989 prot_G00287 [chloroplast] + 0.00585607 prot_G00307 [chloroplast] + 0.00411388 prot_G00566 [chloroplast] + 0.00354605 prot_G00567 [chloroplast] + 0.00863284 prot_G00585 [chloroplast] + 0.00334461 prot_G00915 [chloroplast] + 0.00721216 prot_G01119 [chloroplast] + 0.0106272 prot_G01304 [chloroplast] + 0.00340117 prot_G01583 [chloroplast] + 0.0170967 prot_G01597 [chloroplast] + 0.0118793 prot_G01643 [chloroplast] + 0.00884852 prot_G01678 [chloroplast] + 0.0266649 prot_G01705 [chloroplast] + 0.00342562 prot_P56779 [chloroplast] + 0.00150243 prot_P56781 [chloroplast] + 0.0025454 prot_P56782 [chloroplast] + 0.00239724 prot_P56790 [chloroplast] + 0.00163125 prot_P60129 [chloroplast] + 0.00139477 prot_P61839 [chloroplast] + 0.00161446 prot_P62095 [chloroplast] + 0.00152104 prot_P62100 [chloroplast] + 0.00138054 prot_P62109 [chloroplast] + 0.00172321 prot_P62113 [chloroplast] → O2, oxygen [chloroplast] + 4 H+, proton [thylakoidLumen] + 2 Plastoquinol-9 [chloroplast] | several | 1.10.3.9 | ATTaz_0_CG10250 and ATTaz_0_CG10360 and ATTaz_0_CG10560 and ATTaz_0_CG11080 and ATTaz_0_CG11200 and ATTaz_0_1G42060 and ATTaz_0_1G59500 and ATTaz_0_1G70150 and ATTaz_0_2G13910 and ATTaz_0_2G29660 and ATTaz_0_2G29860 and ATTaz_0_3G30370 and ATTaz_0_4G28460 and ATTaz_0_5G64940 and AtCg00070 and AtCg00080 and AtCg00220 and AtCg00300 and AtCg00550 and AtCg00560 and AtCg00570 and AtCg00580 and AtCg00690 and AtCg00700 | -
photosystem II | 2 H2O, water [chloroplast] + 4 H+, proton [chloroplast] + 4 Photon [chloroplast] + 2 Plastoquinone-9 [chloroplast] + 0.00847227 prot_G00279 [chloroplast] + 0.0043989 prot_G00287 [chloroplast] + 0.00585607 prot_G00307 [chloroplast] + 0.00411388 prot_G00566 [chloroplast] + 0.00354605 prot_G00567 [chloroplast] + 0.00863284 prot_G00585 [chloroplast] + 0.00334461 prot_G00915 [chloroplast] + 0.00747528 prot_G01159 [chloroplast] + 0.0106272 prot_G01304 [chloroplast] + 0.0170967 prot_G01589 [chloroplast] + 0.00340117 prot_G01626 [chloroplast] + 0.0118793 prot_G01643 [chloroplast] + 0.0266649 prot_G01705 [chloroplast] + 0.0114665 prot_G01724 [chloroplast] + 0.00342562 prot_P56779 [chloroplast] + 0.00150243 prot_P56781 [chloroplast] + 0.0025454 prot_P56782 [chloroplast] + 0.00239724 prot_P56790 [chloroplast] + 0.00163125 prot_P60129 [chloroplast] + 0.00139477 prot_P61839 [chloroplast] + 0.00161446 prot_P62095 [chloroplast] + 0.00152104 prot_P62100 [chloroplast] + 0.00138054 prot_P62109 [chloroplast] + 0.00172321 prot_P62113 [chloroplast] → O2, oxygen [chloroplast] + 4 H+, proton [thylakoidLumen] + 2 Plastoquinol-9 [chloroplast] | several | 1.10.3.9 | ATTaz_0_CG10310 and ATTaz_0_CG10360 and ATTaz_0_CG10700 and ATTaz_0_CG10710 and ATTaz_0_CG11200 and ATTaz_0_1G42060 and ATTaz_0_1G59500 and ATTaz_0_1G70150 and ATTaz_0_2G13910 and ATTaz_0_2G29660 and ATTaz_0_2G29860 and ATTaz_0_3G30370 and ATTaz_0_4G14310 and ATTaz_0_5G64940 and AtCg00070 and AtCg00080 and AtCg00220 and AtCg00300 and AtCg00550 and AtCg00560 and AtCg00570 and AtCg00580 and AtCg00690 and AtCg00700 | -
photosystem II | 2 H2O, water [chloroplast] + 4 H+, proton [chloroplast] + 4 Photon [chloroplast] + 2 Plastoquinone-9 [chloroplast] + 0.00847227 prot_G00279 [chloroplast] + 0.0043989 prot_G00287 [chloroplast] + 0.00585607 prot_G00307 [chloroplast] + 0.00411388 prot_G00566 [chloroplast] + 0.00354605 prot_G00567 [chloroplast] + 0.00863284 prot_G00585 [chloroplast] + 0.00334461 prot_G00915 [chloroplast] + 0.00747528 prot_G01159 [chloroplast] + 0.0106272 prot_G01304 [chloroplast] + 0.0170967 prot_G01604 [chloroplast] + 0.00340117 prot_G01624 [chloroplast] + 0.0118793 prot_G01643 [chloroplast] + 0.00884852 prot_G01678 [chloroplast] + 0.0266649 prot_G01705 [chloroplast] + 0.00342562 prot_P56779 [chloroplast] + 0.00150243 prot_P56781 [chloroplast] + 0.0025454 prot_P56782 [chloroplast] + 0.00239724 prot_P56790 [chloroplast] + 0.00163125 prot_P60129 [chloroplast] + 0.00139477 prot_P61839 [chloroplast] + 0.00161446 prot_P62095 [chloroplast] + 0.00152104 prot_P62100 [chloroplast] + 0.00138054 prot_P62109 [chloroplast] + 0.00172321 prot_P62113 [chloroplast] → O2, oxygen [chloroplast] + 4 H+, proton [thylakoidLumen] + 2 Plastoquinol-9 [chloroplast] | several | 1.10.3.9 | ATTaz_0_CG10250 and ATTaz_0_CG10360 and ATTaz_0_CG10570 and ATTaz_0_CG10850 and ATTaz_0_CG11200 and ATTaz_0_1G42060 and ATTaz_0_1G59500 and ATTaz_0_1G70150 and ATTaz_0_2G13910 and ATTaz_0_2G29660 and ATTaz_0_2G29860 and ATTaz_0_3G30370 and ATTaz_0_4G14310 and ATTaz_0_5G64940 and AtCg00070 and AtCg00080 and AtCg00220 and AtCg00300 and AtCg00550 and AtCg00560 and AtCg00570 and AtCg00580 and AtCg00690 and AtCg00700 | -
photosystem II | 2 H2O, water [chloroplast] + 4 H+, proton [chloroplast] + 4 Photon [chloroplast] + 2 Plastoquinone-9 [chloroplast] + 0.00847227 prot_G00279 [chloroplast] + 0.0043989 prot_G00287 [chloroplast] + 0.00585607 prot_G00307 [chloroplast] + 0.00411388 prot_G00566 [chloroplast] + 0.00354605 prot_G00567 [chloroplast] + 0.00863284 prot_G00585 [chloroplast] + 0.00334461 prot_G00915 [chloroplast] + 0.00747528 prot_G01159 [chloroplast] + 0.0106272 prot_G01304 [chloroplast] + 0.0170967 prot_G01597 [chloroplast] + 0.0118793 prot_G01643 [chloroplast] + 0.00340117 prot_G01676 [chloroplast] + 0.00884852 prot_G01678 [chloroplast] + 0.0266649 prot_G01705 [chloroplast] + 0.00342562 prot_P56779 [chloroplast] + 0.00150243 prot_P56781 [chloroplast] + 0.0025454 prot_P56782 [chloroplast] + 0.00239724 prot_P56790 [chloroplast] + 0.00163125 prot_P60129 [chloroplast] + 0.00139477 prot_P61839 [chloroplast] + 0.00161446 prot_P62095 [chloroplast] + 0.00152104 prot_P62100 [chloroplast] + 0.00138054 prot_P62109 [chloroplast] + 0.00172321 prot_P62113 [chloroplast] → O2, oxygen [chloroplast] + 4 H+, proton [thylakoidLumen] + 2 Plastoquinol-9 [chloroplast] | several | 1.10.3.9 | ATTaz_0_CG10250 and ATTaz_0_CG10360 and ATTaz_0_CG10560 and ATTaz_0_CG10860 and ATTaz_0_CG11200 and ATTaz_0_1G42060 and ATTaz_0_1G59500 and ATTaz_0_1G70150 and ATTaz_0_2G13910 and ATTaz_0_2G29660 and ATTaz_0_2G29860 and ATTaz_0_3G30370 and ATTaz_0_4G14310 and ATTaz_0_5G64940 and AtCg00070 and AtCg00080 and AtCg00220 and AtCg00300 and AtCg00550 and AtCg00560 and AtCg00570 and AtCg00580 and AtCg00690 and AtCg00700 | -
photosystem II | 2 H2O, water [chloroplast] + 4 H+, proton [chloroplast] + 4 Photon [chloroplast] + 2 Plastoquinone-9 [chloroplast] + 0.00847227 prot_G00279 [chloroplast] + 0.0043989 prot_G00287 [chloroplast] + 0.00585607 prot_G00307 [chloroplast] + 0.00411388 prot_G00566 [chloroplast] + 0.00354605 prot_G00567 [chloroplast] + 0.00863284 prot_G00585 [chloroplast] + 0.00334461 prot_G00915 [chloroplast] + 0.00747528 prot_G01159 [chloroplast] + 0.0106272 prot_G01304 [chloroplast] + 0.0170967 prot_G01589 [chloroplast] + 0.00340117 prot_G01626 [chloroplast] + 0.0118793 prot_G01643 [chloroplast] + 0.00884852 prot_G01678 [chloroplast] + 0.0266649 prot_G01705 [chloroplast] + 0.00342562 prot_P56779 [chloroplast] + 0.00150243 prot_P56781 [chloroplast] + 0.0025454 prot_P56782 [chloroplast] + 0.00239724 prot_P56790 [chloroplast] + 0.00163125 prot_P60129 [chloroplast] + 0.00139477 prot_P61839 [chloroplast] + 0.00161446 prot_P62095 [chloroplast] + 0.00152104 prot_P62100 [chloroplast] + 0.00138054 prot_P62109 [chloroplast] + 0.00172321 prot_P62113 [chloroplast] → O2, oxygen [chloroplast] + 4 H+, proton [thylakoidLumen] + 2 Plastoquinol-9 [chloroplast] | several | 1.10.3.9 | ATTaz_0_CG10250 and ATTaz_0_CG10360 and ATTaz_0_CG10700 and ATTaz_0_CG10710 and ATTaz_0_CG11200 and ATTaz_0_1G42060 and ATTaz_0_1G59500 and ATTaz_0_1G70150 and ATTaz_0_2G13910 and ATTaz_0_2G29660 and ATTaz_0_2G29860 and ATTaz_0_3G30370 and ATTaz_0_4G14310 and ATTaz_0_5G64940 and AtCg00070 and AtCg00080 and AtCg00220 and AtCg00300 and AtCg00550 and AtCg00560 and AtCg00570 and AtCg00580 and AtCg00690 and AtCg00700 | -
photosystem II | 2 H2O, water [chloroplast] + 4 H+, proton [chloroplast] + 4 Photon [chloroplast] + 2 Plastoquinone-9 [chloroplast] + 0.00847227 prot_G00279 [chloroplast] + 0.0043989 prot_G00287 [chloroplast] + 0.00585607 prot_G00307 [chloroplast] + 0.00411388 prot_G00566 [chloroplast] + 0.00354605 prot_G00567 [chloroplast] + 0.00863284 prot_G00585 [chloroplast] + 0.00334461 prot_G00915 [chloroplast] + 0.00747528 prot_G01159 [chloroplast] + 0.0106272 prot_G01304 [chloroplast] + 0.0170967 prot_G01589 [chloroplast] + 0.00340117 prot_G01624 [chloroplast] + 0.0118793 prot_G01643 [chloroplast] + 0.0266649 prot_G01705 [chloroplast] + 0.0114665 prot_G01724 [chloroplast] + 0.00342562 prot_P56779 [chloroplast] + 0.00150243 prot_P56781 [chloroplast] + 0.0025454 prot_P56782 [chloroplast] + 0.00239724 prot_P56790 [chloroplast] + 0.00163125 prot_P60129 [chloroplast] + 0.00139477 prot_P61839 [chloroplast] + 0.00161446 prot_P62095 [chloroplast] + 0.00152104 prot_P62100 [chloroplast] + 0.00138054 prot_P62109 [chloroplast] + 0.00172321 prot_P62113 [chloroplast] → O2, oxygen [chloroplast] + 4 H+, proton [thylakoidLumen] + 2 Plastoquinol-9 [chloroplast] | several | 1.10.3.9 | ATTaz_0_CG10310 and ATTaz_0_CG10360 and ATTaz_0_CG10570 and ATTaz_0_CG10700 and ATTaz_0_CG11200 and ATTaz_0_1G42060 and ATTaz_0_1G59500 and ATTaz_0_1G70150 and ATTaz_0_2G13910 and ATTaz_0_2G29660 and ATTaz_0_2G29860 and ATTaz_0_3G30370 and ATTaz_0_4G14310 and ATTaz_0_5G64940 and AtCg00070 and AtCg00080 and AtCg00220 and AtCg00300 and AtCg00550 and AtCg00560 and AtCg00570 and AtCg00580 and AtCg00690 and AtCg00700 | -
photosystem II | 2 H2O, water [chloroplast] + 4 H+, proton [chloroplast] + 4 Photon [chloroplast] + 2 Plastoquinone-9 [chloroplast] + 0.00847227 prot_G00279 [chloroplast] + 0.0043989 prot_G00287 [chloroplast] + 0.00585607 prot_G00307 [chloroplast] + 0.00411388 prot_G00566 [chloroplast] + 0.00354605 prot_G00567 [chloroplast] + 0.00863284 prot_G00585 [chloroplast] + 0.00334461 prot_G00915 [chloroplast] + 0.00747528 prot_G01159 [chloroplast] + 0.0106272 prot_G01304 [chloroplast] + 0.0170967 prot_G01597 [chloroplast] + 0.00340117 prot_G01626 [chloroplast] + 0.0118793 prot_G01643 [chloroplast] + 0.0266649 prot_G01705 [chloroplast] + 0.0114665 prot_G01724 [chloroplast] + 0.00342562 prot_P56779 [chloroplast] + 0.00150243 prot_P56781 [chloroplast] + 0.0025454 prot_P56782 [chloroplast] + 0.00239724 prot_P56790 [chloroplast] + 0.00163125 prot_P60129 [chloroplast] + 0.00139477 prot_P61839 [chloroplast] + 0.00161446 prot_P62095 [chloroplast] + 0.00152104 prot_P62100 [chloroplast] + 0.00138054 prot_P62109 [chloroplast] + 0.00172321 prot_P62113 [chloroplast] → O2, oxygen [chloroplast] + 4 H+, proton [thylakoidLumen] + 2 Plastoquinol-9 [chloroplast] | several | 1.10.3.9 | ATTaz_0_CG10310 and ATTaz_0_CG10360 and ATTaz_0_CG10560 and ATTaz_0_CG10710 and ATTaz_0_CG11200 and ATTaz_0_1G42060 and ATTaz_0_1G59500 and ATTaz_0_1G70150 and ATTaz_0_2G13910 and ATTaz_0_2G29660 and ATTaz_0_2G29860 and ATTaz_0_3G30370 and ATTaz_0_4G14310 and ATTaz_0_5G64940 and AtCg00070 and AtCg00080 and AtCg00220 and AtCg00300 and AtCg00550 and AtCg00560 and AtCg00570 and AtCg00580 and AtCg00690 and AtCg00700 | -
photosystem II | 2 H2O, water [chloroplast] + 4 H+, proton [chloroplast] + 4 Photon [chloroplast] + 2 Plastoquinone-9 [chloroplast] + 0.00847227 prot_G00279 [chloroplast] + 0.0043989 prot_G00287 [chloroplast] + 0.00585607 prot_G00307 [chloroplast] + 0.00411388 prot_G00566 [chloroplast] + 0.00354605 prot_G00567 [chloroplast] + 0.00863284 prot_G00585 [chloroplast] + 0.00334461 prot_G00915 [chloroplast] + 0.00747528 prot_G01159 [chloroplast] + 0.0106272 prot_G01304 [chloroplast] + 0.0170967 prot_G01589 [chloroplast] + 0.00340117 prot_G01624 [chloroplast] + 0.0118793 prot_G01643 [chloroplast] + 0.00884852 prot_G01678 [chloroplast] + 0.0266649 prot_G01705 [chloroplast] + 0.00342562 prot_P56779 [chloroplast] + 0.00150243 prot_P56781 [chloroplast] + 0.0025454 prot_P56782 [chloroplast] + 0.00239724 prot_P56790 [chloroplast] + 0.00163125 prot_P60129 [chloroplast] + 0.00139477 prot_P61839 [chloroplast] + 0.00161446 prot_P62095 [chloroplast] + 0.00152104 prot_P62100 [chloroplast] + 0.00138054 prot_P62109 [chloroplast] + 0.00172321 prot_P62113 [chloroplast] → O2, oxygen [chloroplast] + 4 H+, proton [thylakoidLumen] + 2 Plastoquinol-9 [chloroplast] | several | 1.10.3.9 | ATTaz_0_CG10250 and ATTaz_0_CG10360 and ATTaz_0_CG10570 and ATTaz_0_CG10700 and ATTaz_0_CG11200 and ATTaz_0_1G42060 and ATTaz_0_1G59500 and ATTaz_0_1G70150 and ATTaz_0_2G13910 and ATTaz_0_2G29660 and ATTaz_0_2G29860 and ATTaz_0_3G30370 and ATTaz_0_4G14310 and ATTaz_0_5G64940 and AtCg00070 and AtCg00080 and AtCg00220 and AtCg00300 and AtCg00550 and AtCg00560 and AtCg00570 and AtCg00580 and AtCg00690 and AtCg00700 | -
photosystem II | 2 H2O, water [chloroplast] + 4 H+, proton [chloroplast] + 4 Photon [chloroplast] + 2 Plastoquinone-9 [chloroplast] + 0.00847227 prot_G00279 [chloroplast] + 0.0043989 prot_G00287 [chloroplast] + 0.00585607 prot_G00307 [chloroplast] + 0.00411388 prot_G00566 [chloroplast] + 0.00354605 prot_G00567 [chloroplast] + 0.00863284 prot_G00585 [chloroplast] + 0.00334461 prot_G00915 [chloroplast] + 0.00747528 prot_G01159 [chloroplast] + 0.0106272 prot_G01304 [chloroplast] + 0.0170967 prot_G01597 [chloroplast] + 0.00340117 prot_G01626 [chloroplast] + 0.0118793 prot_G01643 [chloroplast] + 0.00884852 prot_G01678 [chloroplast] + 0.0266649 prot_G01705 [chloroplast] + 0.00342562 prot_P56779 [chloroplast] + 0.00150243 prot_P56781 [chloroplast] + 0.0025454 prot_P56782 [chloroplast] + 0.00239724 prot_P56790 [chloroplast] + 0.00163125 prot_P60129 [chloroplast] + 0.00139477 prot_P61839 [chloroplast] + 0.00161446 prot_P62095 [chloroplast] + 0.00152104 prot_P62100 [chloroplast] + 0.00138054 prot_P62109 [chloroplast] + 0.00172321 prot_P62113 [chloroplast] → O2, oxygen [chloroplast] + 4 H+, proton [thylakoidLumen] + 2 Plastoquinol-9 [chloroplast] | several | 1.10.3.9 | ATTaz_0_CG10250 and ATTaz_0_CG10360 and ATTaz_0_CG10560 and ATTaz_0_CG10710 and ATTaz_0_CG11200 and ATTaz_0_1G42060 and ATTaz_0_1G59500 and ATTaz_0_1G70150 and ATTaz_0_2G13910 and ATTaz_0_2G29660 and ATTaz_0_2G29860 and ATTaz_0_3G30370 and ATTaz_0_4G14310 and ATTaz_0_5G64940 and AtCg00070 and AtCg00080 and AtCg00220 and AtCg00300 and AtCg00550 and AtCg00560 and AtCg00570 and AtCg00580 and AtCg00690 and AtCg00700 | -
photosystem II | 2 H2O, water [chloroplast] + 4 H+, proton [chloroplast] + 4 Photon [chloroplast] + 2 Plastoquinone-9 [chloroplast] + 0.00847227 prot_G00279 [chloroplast] + 0.0043989 prot_G00287 [chloroplast] + 0.00585607 prot_G00307 [chloroplast] + 0.00411388 prot_G00566 [chloroplast] + 0.00354605 prot_G00567 [chloroplast] + 0.00863284 prot_G00585 [chloroplast] + 0.00334461 prot_G00915 [chloroplast] + 0.00747528 prot_G01159 [chloroplast] + 0.0106272 prot_G01304 [chloroplast] + 0.0170967 prot_G01597 [chloroplast] + 0.00340117 prot_G01624 [chloroplast] + 0.0118793 prot_G01643 [chloroplast] + 0.0266649 prot_G01705 [chloroplast] + 0.0114665 prot_G01724 [chloroplast] + 0.00342562 prot_P56779 [chloroplast] + 0.00150243 prot_P56781 [chloroplast] + 0.0025454 prot_P56782 [chloroplast] + 0.00239724 prot_P56790 [chloroplast] + 0.00163125 prot_P60129 [chloroplast] + 0.00139477 prot_P61839 [chloroplast] + 0.00161446 prot_P62095 [chloroplast] + 0.00152104 prot_P62100 [chloroplast] + 0.00138054 prot_P62109 [chloroplast] + 0.00172321 prot_P62113 [chloroplast] → O2, oxygen [chloroplast] + 4 H+, proton [thylakoidLumen] + 2 Plastoquinol-9 [chloroplast] | several | 1.10.3.9 | ATTaz_0_CG10310 and ATTaz_0_CG10360 and ATTaz_0_CG10560 and ATTaz_0_CG10570 and ATTaz_0_CG11200 and ATTaz_0_1G42060 and ATTaz_0_1G59500 and ATTaz_0_1G70150 and ATTaz_0_2G13910 and ATTaz_0_2G29660 and ATTaz_0_2G29860 and ATTaz_0_3G30370 and ATTaz_0_4G14310 and ATTaz_0_5G64940 and AtCg00070 and AtCg00080 and AtCg00220 and AtCg00300 and AtCg00550 and AtCg00560 and AtCg00570 and AtCg00580 and AtCg00690 and AtCg00700 | -
photosystem II | 2 H2O, water [chloroplast] + 4 H+, proton [chloroplast] + 4 Photon [chloroplast] + 2 Plastoquinone-9 [chloroplast] + 0.00847227 prot_G00279 [chloroplast] + 0.0043989 prot_G00287 [chloroplast] + 0.00585607 prot_G00307 [chloroplast] + 0.00411388 prot_G00566 [chloroplast] + 0.00354605 prot_G00567 [chloroplast] + 0.00863284 prot_G00585 [chloroplast] + 0.00334461 prot_G00915 [chloroplast] + 0.00747528 prot_G01159 [chloroplast] + 0.0106272 prot_G01304 [chloroplast] + 0.0170967 prot_G01597 [chloroplast] + 0.00340117 prot_G01624 [chloroplast] + 0.0118793 prot_G01643 [chloroplast] + 0.00884852 prot_G01678 [chloroplast] + 0.0266649 prot_G01705 [chloroplast] + 0.00342562 prot_P56779 [chloroplast] + 0.00150243 prot_P56781 [chloroplast] + 0.0025454 prot_P56782 [chloroplast] + 0.00239724 prot_P56790 [chloroplast] + 0.00163125 prot_P60129 [chloroplast] + 0.00139477 prot_P61839 [chloroplast] + 0.00161446 prot_P62095 [chloroplast] + 0.00152104 prot_P62100 [chloroplast] + 0.00138054 prot_P62109 [chloroplast] + 0.00172321 prot_P62113 [chloroplast] → O2, oxygen [chloroplast] + 4 H+, proton [thylakoidLumen] + 2 Plastoquinol-9 [chloroplast] | several | 1.10.3.9 | ATTaz_0_CG10250 and ATTaz_0_CG10360 and ATTaz_0_CG10560 and ATTaz_0_CG10570 and ATTaz_0_CG11200 and ATTaz_0_1G42060 and ATTaz_0_1G59500 and ATTaz_0_1G70150 and ATTaz_0_2G13910 and ATTaz_0_2G29660 and ATTaz_0_2G29860 and ATTaz_0_3G30370 and ATTaz_0_4G14310 and ATTaz_0_5G64940 and AtCg00070 and AtCg00080 and AtCg00220 and AtCg00300 and AtCg00550 and AtCg00560 and AtCg00570 and AtCg00580 and AtCg00690 and AtCg00700 | -
photosystem II | 2 H2O, water [chloroplast] + 4 H+, proton [chloroplast] + 4 Photon [chloroplast] + 2 Plastoquinone-9 [chloroplast] + 0.00847227 prot_G00279 [chloroplast] + 0.0043989 prot_G00287 [chloroplast] + 0.00585607 prot_G00307 [chloroplast] + 0.00411388 prot_G00566 [chloroplast] + 0.00354605 prot_G00567 [chloroplast] + 0.00863284 prot_G00585 [chloroplast] + 0.00334461 prot_G00915 [chloroplast] + 0.00721216 prot_G01119 [chloroplast] + 0.0106272 prot_G01304 [chloroplast] + 0.0118793 prot_G01643 [chloroplast] + 0.00340117 prot_G01683 [chloroplast] + 0.0266649 prot_G01705 [chloroplast] + 0.0170967 prot_G01706 [chloroplast] + 0.0114665 prot_G01724 [chloroplast] + 0.00342562 prot_P56779 [chloroplast] + 0.00150243 prot_P56781 [chloroplast] + 0.0025454 prot_P56782 [chloroplast] + 0.00239724 prot_P56790 [chloroplast] + 0.00163125 prot_P60129 [chloroplast] + 0.00139477 prot_P61839 [chloroplast] + 0.00161446 prot_P62095 [chloroplast] + 0.00152104 prot_P62100 [chloroplast] + 0.00138054 prot_P62109 [chloroplast] + 0.00172321 prot_P62113 [chloroplast] → O2, oxygen [chloroplast] + 4 H+, proton [thylakoidLumen] + 2 Plastoquinol-9 [chloroplast] | several | 1.10.3.9 | ATTaz_0_CG10310 and ATTaz_0_CG10360 and ATTaz_0_CG10990 and ATTaz_0_CG11000 and ATTaz_0_CG11200 and ATTaz_0_1G42060 and ATTaz_0_1G59500 and ATTaz_0_1G70150 and ATTaz_0_2G13910 and ATTaz_0_2G29660 and ATTaz_0_2G29860 and ATTaz_0_3G30370 and ATTaz_0_4G28460 and ATTaz_0_5G64940 and AtCg00070 and AtCg00080 and AtCg00220 and AtCg00300 and AtCg00550 and AtCg00560 and AtCg00570 and AtCg00580 and AtCg00690 and AtCg00700 | -
photosystem II | 2 H2O, water [chloroplast] + 4 H+, proton [chloroplast] + 4 Photon [chloroplast] + 2 Plastoquinone-9 [chloroplast] + 0.00847227 prot_G00279 [chloroplast] + 0.0043989 prot_G00287 [chloroplast] + 0.00585607 prot_G00307 [chloroplast] + 0.00411388 prot_G00566 [chloroplast] + 0.00354605 prot_G00567 [chloroplast] + 0.00863284 prot_G00585 [chloroplast] + 0.00334461 prot_G00915 [chloroplast] + 0.00721216 prot_G01119 [chloroplast] + 0.0106272 prot_G01304 [chloroplast] + 0.0170967 prot_G01604 [chloroplast] + 0.00340117 prot_G01626 [chloroplast] + 0.0118793 prot_G01643 [chloroplast] + 0.0266649 prot_G01705 [chloroplast] + 0.0114665 prot_G01724 [chloroplast] + 0.00342562 prot_P56779 [chloroplast] + 0.00150243 prot_P56781 [chloroplast] + 0.0025454 prot_P56782 [chloroplast] + 0.00239724 prot_P56790 [chloroplast] + 0.00163125 prot_P60129 [chloroplast] + 0.00139477 prot_P61839 [chloroplast] + 0.00161446 prot_P62095 [chloroplast] + 0.00152104 prot_P62100 [chloroplast] + 0.00138054 prot_P62109 [chloroplast] + 0.00172321 prot_P62113 [chloroplast] → O2, oxygen [chloroplast] + 4 H+, proton [thylakoidLumen] + 2 Plastoquinol-9 [chloroplast] | several | 1.10.3.9 | ATTaz_0_CG10310 and ATTaz_0_CG10360 and ATTaz_0_CG10710 and ATTaz_0_CG10850 and ATTaz_0_CG11200 and ATTaz_0_1G42060 and ATTaz_0_1G59500 and ATTaz_0_1G70150 and ATTaz_0_2G13910 and ATTaz_0_2G29660 and ATTaz_0_2G29860 and ATTaz_0_3G30370 and ATTaz_0_4G28460 and ATTaz_0_5G64940 and AtCg00070 and AtCg00080 and AtCg00220 and AtCg00300 and AtCg00550 and AtCg00560 and AtCg00570 and AtCg00580 and AtCg00690 and AtCg00700 | -
photosystem II | 2 H2O, water [chloroplast] + 4 H+, proton [chloroplast] + 4 Photon [chloroplast] + 2 Plastoquinone-9 [chloroplast] + 0.00847227 prot_G00279 [chloroplast] + 0.0043989 prot_G00287 [chloroplast] + 0.00585607 prot_G00307 [chloroplast] + 0.00411388 prot_G00566 [chloroplast] + 0.00354605 prot_G00567 [chloroplast] + 0.00863284 prot_G00585 [chloroplast] + 0.00334461 prot_G00915 [chloroplast] + 0.00747528 prot_G01159 [chloroplast] + 0.0106272 prot_G01304 [chloroplast] + 0.00340117 prot_G01583 [chloroplast] + 0.011025 prot_G01648 [chloroplast] + 0.0266649 prot_G01705 [chloroplast] + 0.0170967 prot_G01706 [chloroplast] + 0.0114665 prot_G01724 [chloroplast] + 0.00342562 prot_P56779 [chloroplast] + 0.00150243 prot_P56781 [chloroplast] + 0.0025454 prot_P56782 [chloroplast] + 0.00239724 prot_P56790 [chloroplast] + 0.00163125 prot_P60129 [chloroplast] + 0.00139477 prot_P61839 [chloroplast] + 0.00161446 prot_P62095 [chloroplast] + 0.00152104 prot_P62100 [chloroplast] + 0.00138054 prot_P62109 [chloroplast] + 0.00172321 prot_P62113 [chloroplast] → O2, oxygen [chloroplast] + 4 H+, proton [thylakoidLumen] + 2 Plastoquinol-9 [chloroplast] | several | 1.10.3.9 | ATTaz_0_CG10190 and ATTaz_0_CG10310 and ATTaz_0_CG10360 and ATTaz_0_CG10990 and ATTaz_0_CG11080 and ATTaz_0_1G42060 and ATTaz_0_1G59500 and ATTaz_0_1G70150 and ATTaz_0_2G13910 and ATTaz_0_2G29660 and ATTaz_0_2G29860 and ATTaz_0_3G30370 and ATTaz_0_4G14310 and ATTaz_0_5G64940 and AtCg00070 and AtCg00080 and AtCg00220 and AtCg00300 and AtCg00550 and AtCg00560 and AtCg00570 and AtCg00580 and AtCg00690 and AtCg00700 | -
photosystem II | 2 H2O, water [chloroplast] + 4 H+, proton [chloroplast] + 4 Photon [chloroplast] + 2 Plastoquinone-9 [chloroplast] + 0.00847227 prot_G00279 [chloroplast] + 0.0043989 prot_G00287 [chloroplast] + 0.00585607 prot_G00307 [chloroplast] + 0.00411388 prot_G00566 [chloroplast] + 0.00354605 prot_G00567 [chloroplast] + 0.00863284 prot_G00585 [chloroplast] + 0.00334461 prot_G00915 [chloroplast] + 0.00747528 prot_G01159 [chloroplast] + 0.0106272 prot_G01304 [chloroplast] + 0.00340117 prot_G01583 [chloroplast] + 0.011025 prot_G01648 [chloroplast] + 0.00884852 prot_G01678 [chloroplast] + 0.0266649 prot_G01705 [chloroplast] + 0.0170967 prot_G01706 [chloroplast] + 0.00342562 prot_P56779 [chloroplast] + 0.00150243 prot_P56781 [chloroplast] + 0.0025454 prot_P56782 [chloroplast] + 0.00239724 prot_P56790 [chloroplast] + 0.00163125 prot_P60129 [chloroplast] + 0.00139477 prot_P61839 [chloroplast] + 0.00161446 prot_P62095 [chloroplast] + 0.00152104 prot_P62100 [chloroplast] + 0.00138054 prot_P62109 [chloroplast] + 0.00172321 prot_P62113 [chloroplast] → O2, oxygen [chloroplast] + 4 H+, proton [thylakoidLumen] + 2 Plastoquinol-9 [chloroplast] | several | 1.10.3.9 | ATTaz_0_CG10190 and ATTaz_0_CG10250 and ATTaz_0_CG10360 and ATTaz_0_CG10990 and ATTaz_0_CG11080 and ATTaz_0_1G42060 and ATTaz_0_1G59500 and ATTaz_0_1G70150 and ATTaz_0_2G13910 and ATTaz_0_2G29660 and ATTaz_0_2G29860 and ATTaz_0_3G30370 and ATTaz_0_4G14310 and ATTaz_0_5G64940 and AtCg00070 and AtCg00080 and AtCg00220 and AtCg00300 and AtCg00550 and AtCg00560 and AtCg00570 and AtCg00580 and AtCg00690 and AtCg00700 | -
photosystem II | 2 H2O, water [chloroplast] + 4 H+, proton [chloroplast] + 4 Photon [chloroplast] + 2 Plastoquinone-9 [chloroplast] + 0.00847227 prot_G00279 [chloroplast] + 0.0043989 prot_G00287 [chloroplast] + 0.00585607 prot_G00307 [chloroplast] + 0.00411388 prot_G00566 [chloroplast] + 0.00354605 prot_G00567 [chloroplast] + 0.00863284 prot_G00585 [chloroplast] + 0.00334461 prot_G00915 [chloroplast] + 0.00747528 prot_G01159 [chloroplast] + 0.0106272 prot_G01304 [chloroplast] + 0.011025 prot_G01648 [chloroplast] + 0.00340117 prot_G01683 [chloroplast] + 0.0266649 prot_G01705 [chloroplast] + 0.0170967 prot_G01706 [chloroplast] + 0.0114665 prot_G01724 [chloroplast] + 0.00342562 prot_P56779 [chloroplast] + 0.00150243 prot_P56781 [chloroplast] + 0.0025454 prot_P56782 [chloroplast] + 0.00239724 prot_P56790 [chloroplast] + 0.00163125 prot_P60129 [chloroplast] + 0.00139477 prot_P61839 [chloroplast] + 0.00161446 prot_P62095 [chloroplast] + 0.00152104 prot_P62100 [chloroplast] + 0.00138054 prot_P62109 [chloroplast] + 0.00172321 prot_P62113 [chloroplast] → O2, oxygen [chloroplast] + 4 H+, proton [thylakoidLumen] + 2 Plastoquinol-9 [chloroplast] | several | 1.10.3.9 | ATTaz_0_CG10190 and ATTaz_0_CG10310 and ATTaz_0_CG10360 and ATTaz_0_CG10990 and ATTaz_0_CG11000 and ATTaz_0_1G42060 and ATTaz_0_1G59500 and ATTaz_0_1G70150 and ATTaz_0_2G13910 and ATTaz_0_2G29660 and ATTaz_0_2G29860 and ATTaz_0_3G30370 and ATTaz_0_4G14310 and ATTaz_0_5G64940 and AtCg00070 and AtCg00080 and AtCg00220 and AtCg00300 and AtCg00550 and AtCg00560 and AtCg00570 and AtCg00580 and AtCg00690 and AtCg00700 | -
photosystem II | 2 H2O, water [chloroplast] + 4 H+, proton [chloroplast] + 4 Photon [chloroplast] + 2 Plastoquinone-9 [chloroplast] + 0.00847227 prot_G00279 [chloroplast] + 0.0043989 prot_G00287 [chloroplast] + 0.00585607 prot_G00307 [chloroplast] + 0.00411388 prot_G00566 [chloroplast] + 0.00354605 prot_G00567 [chloroplast] + 0.00863284 prot_G00585 [chloroplast] + 0.00334461 prot_G00915 [chloroplast] + 0.00747528 prot_G01159 [chloroplast] + 0.0106272 prot_G01304 [chloroplast] + 0.00340117 prot_G01583 [chloroplast] + 0.0118793 prot_G01703 [chloroplast] + 0.0266649 prot_G01705 [chloroplast] + 0.0170967 prot_G01706 [chloroplast] + 0.0114665 prot_G01724 [chloroplast] + 0.00342562 prot_P56779 [chloroplast] + 0.00150243 prot_P56781 [chloroplast] + 0.0025454 prot_P56782 [chloroplast] + 0.00239724 prot_P56790 [chloroplast] + 0.00163125 prot_P60129 [chloroplast] + 0.00139477 prot_P61839 [chloroplast] + 0.00161446 prot_P62095 [chloroplast] + 0.00152104 prot_P62100 [chloroplast] + 0.00138054 prot_P62109 [chloroplast] + 0.00172321 prot_P62113 [chloroplast] → O2, oxygen [chloroplast] + 4 H+, proton [thylakoidLumen] + 2 Plastoquinol-9 [chloroplast] | several | 1.10.3.9 | ATTaz_0_CG10110 and ATTaz_0_CG10310 and ATTaz_0_CG10360 and ATTaz_0_CG10990 and ATTaz_0_CG11080 and ATTaz_0_1G42060 and ATTaz_0_1G59500 and ATTaz_0_1G70150 and ATTaz_0_2G13910 and ATTaz_0_2G29660 and ATTaz_0_2G29860 and ATTaz_0_3G30370 and ATTaz_0_4G14310 and ATTaz_0_5G64940 and AtCg00070 and AtCg00080 and AtCg00220 and AtCg00300 and AtCg00550 and AtCg00560 and AtCg00570 and AtCg00580 and AtCg00690 and AtCg00700 | -